Cardiolipin Biosynthesis CL(16:0/17:0/i-19:0/21:0) (SMP0223951)

Organism: Homo sapiens
Category: Metabolite Pathway / Metabolic

Description
Cardiolipin (CL) is an important component of the inner mitochondrial membrane where it constitutes about 20% of the total lipid composition. It is essential for the optimal function of numerous enzymes that are involved in mitochondrial energy metabolism (Wikipedia). Cardiolipin biosynthesis occurs mainly in the mitochondria, but there also exists an alternative synthesis route for CDP-diacylglycerol that takes place in the endoplasmic reticulum. This second route may supplement this pathway. All membrane-localized enzymes are coloured dark green in the image. First, dihydroxyacetone phosphate (or glycerone phosphate) from glycolysis is used by the cytosolic enzyme glycerol-3-phosphate dehydrogenase [NAD(+)] to synthesize sn-glycerol 3-phosphate. Second, the mitochondrial outer membrane enzyme glycerol-3-phosphate acyltransferase esterifies an acyl-group to the sn-1 position of sn-glycerol 3-phosphate to form 1-acyl-sn-glycerol 3-phosphate (lysophosphatidic acid or LPA). Third, the enzyme 1-acyl-sn-glycerol-3-phosphate acyltransferase converts LPA into phosphatidic acid (PA or 1,2-diacyl-sn-glycerol 3-phosphate) by esterifying an acyl-group to the sn-2 position of the glycerol backbone. PA is then transferred to the inner mitochondrial membrane to continue cardiolipin synthesis. Fourth, magnesium-dependent phosphatidate cytidylyltransferase catalyzes the conversion of PA into CDP-diacylglycerol. Fifth, CDP-diacylglycerol--glycerol-3-phosphate 3-phosphatidyltransferase synthesizes phosphatidylglycerophosphate (PGP). Sixth, phosphatidylglycerophosphatase and protein-tyrosine phosphatase dephosphorylates PGP to form phosphatidylglycerol (PG). Last, cardiolipin synthase catalyzes the synthesis of cardiolipin by transferring a phosphatidyl group from a second CDP-diacylglycerol to PG. It requires a divalent metal cation cofactor.

References
PMID 16678169, PMID 21173190, PMID 22409430, PMID 16460752, PMID 24549054, PMID 7772607, PMID 14702039, PMID 17974005